Transport in an organism or community that the file does not name (part 2 of 2)
Subsystem of GCF_964246075.1 (pascalaldo/bigg_models_data), a genome-scale metabolic model of an organism or community that the file does not name. It holds 148 reactions and 175 genes.
The model file names no subsystems; reactions are grouped by the subsystem or pathway that their identifiers have in BiGG, VMH, KEGG or MetaCyc, so a group may be only a fragment of its pathway.

- H+ [extracellular space] + L-Leucine [extracellular space] => H+ [cytosol] + L-Leucine [cytosol]. L leucine reversible transport via proton symport, encoded by CLOINNGCF_964246075_04350 or CLOINNGCF_964246075_17080 or (CLOINNGCF_964246075_04345 and CLOINNGCF_964246075_04350).
- ATP [cytosol] + H2O [cytosol] + Lysine-glutamine-glycine tripeptide [extracellular space] => ADP [cytosol] + H+ [cytosol] + Lysine-glutamine-glycine tripeptide [cytosol] + Phosphate [cytosol]. Tripeptide transport, no gene assigned.
- ATP [cytosol] + H2O [cytosol] + Maltoheptaose [extracellular space] => ADP [cytosol] + H+ [cytosol] + Maltoheptaose [cytosol] + Phosphate [cytosol]. MALTHPabc, encoded by CLOINNGCF_964246075_04360.
- ATP [cytosol] + H2O [cytosol] + Maltohexaose [extracellular space] => ADP [cytosol] + H+ [cytosol] + Maltohexaose [cytosol] + Phosphate [cytosol]. Maltohexaose transport via ABC system, encoded by CLOINNGCF_964246075_04205.
- ATP [cytosol] + H2O [cytosol] + Maltotriose [extracellular space] => ADP [cytosol] + H+ [cytosol] + Maltotriose [cytosol] + Phosphate [cytosol]. Maltotriose transport via ABC system (EC 3.6.3), encoded by CLOINNGCF_964246075_04205.
- ATP [cytosol] + H2O [cytosol] + Maltose [extracellular space] => ADP [cytosol] + H+ [cytosol] + Maltose [cytosol] + Phosphate [cytosol]. Maltose transport via ABC system (EC 3.6.3.19), encoded by CLOINNGCF_964246075_04205 or CLOINNGCF_964246075_04360 or (CLOINNGCF_964246075_03365 and CLOINNGCF_964246075_04220) or (CLOINNGCF_964246075_03925 and CLOINNGCF_964246075_03930 and CLOINNGCF_964246075_18175).
- Maltose [extracellular space] + Phosphoenolpyruvate [cytosol] => Maltose 6'-phosphate [cytosol] + Pyruvate [cytosol]. Maltose transport via PEP:Pyr PTS, encoded by (CLOINNGCF_964246075_09180 and CLOINNGCF_964246075_09560) or (CLOINNGCF_964246075_00730 and CLOINNGCF_964246075_07345 and CLOINNGCF_964246075_13575) or (CLOINNGCF_964246075_00730 and CLOINNGCF_964246075_07345 and CLOINNGCF_964246075_15625 and CLOINNGCF_964246075_18535).
- 2 H+ [extracellular space] + L-Lactate [cytosol] + L-Malate [extracellular space] + Sodium [cytosol] => 2 H+ [cytosol] + L-Lactate [extracellular space] + L-Malate [cytosol] + Sodium [extracellular space]. Malate HNa lactate antiporter, encoded by CLOINNGCF_964246075_17500.
- L-Malate [extracellular space] + Sodium [extracellular space] => L-Malate [periplasm] + Sodium [periplasm]. Na+/malate symporter, no gene assigned.
- H+ [extracellular space] + D-Mannose 1-phosphate [extracellular space] <=> H+ [cytosol] + D-Mannose 1-phosphate [cytosol]. MAN1P transport inout via proton symport, no gene assigned.
- D-Mannose [extracellular space] + Phosphoenolpyruvate [cytosol] => D-Mannose 6-phosphate [cytosol] + Pyruvate [cytosol]. D-mannose transport via PEP:Pyr PTS, encoded by (CLOINNGCF_964246075_03045 and CLOINNGCF_964246075_09895) or (CLOINNGCF_964246075_03045 and CLOINNGCF_964246075_18260) or (CLOINNGCF_964246075_10350 and CLOINNGCF_964246075_13440) or (CLOINNGCF_964246075_00730 and CLOINNGCF_964246075_01880 and CLOINNGCF_964246075_07345) or (CLOINNGCF_964246075_00730 and CLOINNGCF_964246075_07345 and CLOINNGCF_964246075_15635) or (CLOINNGCF_964246075_00730 and CLOINNGCF_964246075_07345 and CLOINNGCF_964246075_15640) or (CLOINNGCF_964246075_00730 and CLOINNGCF_964246075_07345 and CLOINNGCF_964246075_15645) or (CLOINNGCF_964246075_01315 and CLOINNGCF_964246075_01320 and CLOINNGCF_964246075_19150) or (CLOINNGCF_964246075_00730 and CLOINNGCF_964246075_07345 and CLOINNGCF_964246075_18255 and CLOINNGCF_964246075_18535) or (CLOINNGCF_964246075_00915 and CLOINNGCF_964246075_02470 and CLOINNGCF_964246075_13200 and CLOINNGCF_964246075_17595) or (CLOINNGCF_964246075_02555 and CLOINNGCF_964246075_09695 and CLOINNGCF_964246075_12670 and CLOINNGCF_964246075_12675) or (CLOINNGCF_964246075_15540 and CLOINNGCF_964246075_15545 and CLOINNGCF_964246075_15550 and CLOINNGCF_964246075_15560).
- ATP [cytosol] + H2O [cytosol] + L-Methionine Sulfoxide [extracellular space] => ADP [cytosol] + H+ [cytosol] + L-Methionine Sulfoxide [cytosol] + Phosphate [cytosol]. L-Methionine S-oxide transport via ABC system, encoded by CLOINNGCF_964246075_07000.
- ATP [cytosol] + H2O [cytosol] + L-methionine-R-sulfoxide [extracellular space] => ADP [cytosol] + H+ [cytosol] + L-methionine-R-sulfoxide [cytosol] + Phosphate [cytosol]. L-Methionine R-oxide transport via ABC system, encoded by CLOINNGCF_964246075_07000.
- ATP [cytosol] + H2O [cytosol] + L methionine R oxide [extracellular space] => ADP [cytosol] + H+ [cytosol] + L methionine R oxide [cytosol] + Phosphate [cytosol]. L methionine R oxide transport via ABC system, encoded by CLOINNGCF_964246075_07010 or CLOINNGCF_964246075_16085.
- ATP [cytosol] + H2O [cytosol] + L Methionine S oxide [extracellular space] => ADP [cytosol] + H+ [cytosol] + L Methionine S oxide [cytosol] + Phosphate [cytosol]. L methionine S oxide transport via ABC system, encoded by CLOINNGCF_964246075_07010 or CLOINNGCF_964246075_16085.
- ATP [cytosol] + H2O [cytosol] + L-Methionine [extracellular space] => ADP [cytosol] + H+ [cytosol] + L-Methionine [cytosol] + Phosphate [cytosol]. L-methionine transport via ABC system, encoded by CLOINNGCF_964246075_00785 or CLOINNGCF_964246075_07010 or CLOINNGCF_964246075_10275 or CLOINNGCF_964246075_10280 or CLOINNGCF_964246075_16085 or (CLOINNGCF_964246075_00785 and CLOINNGCF_964246075_07000) or (CLOINNGCF_964246075_07005 and CLOINNGCF_964246075_07010).
- Magnesium [cytosol] <=> Magnesium [extracellular space]. Magnesium transport in/out via permease (no H+), encoded by CLOINNGCF_964246075_06490 or CLOINNGCF_964246075_07750 or CLOINNGCF_964246075_12225 or CLOINNGCF_964246075_16315 or CLOINNGCF_964246075_20255.
- D-Mannitol [extracellular space] + Phosphoenolpyruvate [cytosol] => D-Mannitol 1-phosphate [cytosol] + Pyruvate [cytosol]. Mannitol transport via PEP:Pyr PTS, encoded by (CLOINNGCF_964246075_00730 and CLOINNGCF_964246075_07345) or (CLOINNGCF_964246075_02575 and CLOINNGCF_964246075_04590) or (CLOINNGCF_964246075_00730 and CLOINNGCF_964246075_04590 and CLOINNGCF_964246075_07345) or (CLOINNGCF_964246075_00730 and CLOINNGCF_964246075_02575 and CLOINNGCF_964246075_04585 and CLOINNGCF_964246075_07345).
- ATP [cytosol] + H2O [cytosol] + Manganese [extracellular space] => ADP [cytosol] + H+ [cytosol] + Manganese [cytosol] + Phosphate [cytosol]. Manganese transport via ABC system (EC 3.6.3.35), encoded by CLOINNGCF_964246075_00595 or CLOINNGCF_964246075_14125.
- ATP [cytosol] + H2O [cytosol] + Molybdate [extracellular space] => ADP [cytosol] + H+ [cytosol] + Molybdate [cytosol] + Phosphate [cytosol]. Molybdate transport via ABC system (EC 3.6.3.29), encoded by CLOINNGCF_964246075_04635 or CLOINNGCF_964246075_10045 or CLOINNGCF_964246075_12605.
- ATP [cytosol] + H2O [cytosol] + Methanesulfonate [extracellular space] => ADP [cytosol] + H+ [cytosol] + Methanesulfonate [cytosol] + Phosphate [cytosol]. Methanesulfonate transport via ABC system, encoded by CLOINNGCF_964246075_15450.
- 2 H+ [extracellular space] + Sodium [cytosol] => 2 H+ [cytosol] + Sodium [extracellular space]. Sodium proton antiporter (H:NA is 2), encoded by CLOINNGCF_964246075_18665.
- ATP [cytosol] + H2O [cytosol] + Phosphate [extracellular space] => ADP [cytosol] + H+ [cytosol] + 2 Phosphate [cytosol]. Phosphate transport via ABC system (EC 3.6.3.27), encoded by CLOINNGCF_964246075_02685 or CLOINNGCF_964246075_07120 or CLOINNGCF_964246075_14820 or CLOINNGCF_964246075_14825 or CLOINNGCF_964246075_14830 or (CLOINNGCF_964246075_14815 and CLOINNGCF_964246075_14830).
- ATP [cytosol] + H2O [cytosol] + Diphosphate [extracellular space] => ADP [cytosol] + H+ [cytosol] + Phosphate [cytosol] + Diphosphate [cytosol]. Diphosphate transport in via ABC system, encoded by CLOINNGCF_964246075_02685.
- ATP [cytosol] + H2O [cytosol] + Proline-histidine-glutamine tripeptide [extracellular space] => ADP [cytosol] + H+ [cytosol] + Phosphate [cytosol] + Proline-histidine-glutamine tripeptide [cytosol]. Tripeptide Opp3 transport, encoded by CLOINNGCF_964246075_13015.
- ATP [cytosol] + H2O [cytosol] + L-Proline [extracellular space] => ADP [cytosol] + H+ [cytosol] + Phosphate [cytosol] + L-Proline [cytosol]. L-proline transport via ABC system, encoded by CLOINNGCF_964246075_09810 or CLOINNGCF_964246075_10275 or CLOINNGCF_964246075_10280 or CLOINNGCF_964246075_16085 or (CLOINNGCF_964246075_01540 and CLOINNGCF_964246075_09815).
- ATP [cytosol] + H2O [cytosol] + Putrescine [extracellular space] => ADP [cytosol] + H+ [cytosol] + Phosphate [cytosol] + Putrescine [cytosol]. Putrescine transport via ABC system (EC 3.6.3.31), encoded by CLOINNGCF_964246075_05105 or CLOINNGCF_964246075_11370 or CLOINNGCF_964246075_17405 or (CLOINNGCF_964246075_15975 and CLOINNGCF_964246075_17405) or (CLOINNGCF_964246075_15975 and CLOINNGCF_964246075_18305) or (CLOINNGCF_964246075_15965 and CLOINNGCF_964246075_15970 and CLOINNGCF_964246075_15975).
- Agmatine [periplasm] + Putrescine [cytosol] <=> Agmatine [cytosol] + Putrescine [periplasm]. Agmatine/putrescine antiporter (periplasm), no gene assigned.
- H+ [extracellular space] + Raffinose [extracellular space] => H+ [cytosol] + Raffinose [cytosol]. Raffinose transport in via proton symport, no gene assigned.
- H+ [extracellular space] + Riboflavin C17H20N4O6 [extracellular space] => H+ [cytosol] + Riboflavin C17H20N4O6 [cytosol]. Riboflavin transport in via proton symport, encoded by CLOINNGCF_964246075_15910 or (CLOINNGCF_964246075_17360 and CLOINNGCF_964246075_17365 and CLOINNGCF_964246075_17370).
- ATP [cytosol] + H2O [cytosol] + L-Rhamnose [extracellular space] => ADP [cytosol] + H+ [cytosol] + Phosphate [cytosol] + L-Rhamnose [cytosol]. L-rhamnose transport (ATP-dependent), encoded by CLOINNGCF_964246075_07330 and CLOINNGCF_964246075_07335.
- Phosphoenolpyruvate [cytosol] + Salicin [extracellular space] => Pyruvate [cytosol] + Salicin 6-phosphate [cytosol]. Salicin transport via PEP:Pyr PTS, encoded by CLOINNGCF_964246075_01495 or (CLOINNGCF_964246075_00730 and CLOINNGCF_964246075_07345) or (CLOINNGCF_964246075_00730 and CLOINNGCF_964246075_04750 and CLOINNGCF_964246075_07345).
- ATP [cytosol] + H2O [cytosol] + Serine-glutamine-glycine tripeptide [extracellular space] => ADP [cytosol] + H+ [cytosol] + Phosphate [cytosol] + Serine-glutamine-glycine tripeptide [cytosol]. Tripeptide transport, encoded by CLOINNGCF_964246075_13015.
- ATP [cytosol] + H2O [cytosol] + Iron bound extracellular staphyloferrin B [extracellular space] => ADP [cytosol] + Fe2+ [cytosol] + H+ [cytosol] + Phosphate [cytosol] + Staphyloferrin B [cytosol]. Siderophore Mediated Iron Acquisition: Staphyloferrin A transport via ABC, encoded by CLOINNGCF_964246075_05320.
- ATP [cytosol] + H2O [cytosol] + Iron bound extracellular staphyloferrin A [extracellular space] => ADP [cytosol] + Fe2+ [cytosol] + H+ [cytosol] + Phosphate [cytosol] + Staphyloferrin A [cytosol]. Siderophore Mediated Iron Acquisition: Staphyloferrin B transport via ABC, encoded by CLOINNGCF_964246075_05320.
- ATP [cytosol] + H2O [cytosol] + Staphyloferrin A [cytosol] => ADP [cytosol] + H+ [cytosol] + Phosphate [cytosol] + Staphyloferrin A [extracellular space]. Siderophore Mediated Iron Acquisition: Staphyloferrin A export, encoded by CLOINNGCF_964246075_05320.
- Staphyloferrin A [cytosol] => Staphyloferrin A [extracellular space]. STFRNAt, encoded by CLOINNGCF_964246075_15940.
- H+ [extracellular space] + Sulfate [extracellular space] => H+ [cytosol] + Sulfate [cytosol]. Sulfate transport in via proton symport, encoded by CLOINNGCF_964246075_12115.
- ATP [cytosol] + H2O [cytosol] + Spermidine [extracellular space] => ADP [cytosol] + H+ [cytosol] + Phosphate [cytosol] + Spermidine [cytosol]. Spermidine transport via ABC system (EC 3.6.3.31), encoded by CLOINNGCF_964246075_11370 or CLOINNGCF_964246075_15965 or CLOINNGCF_964246075_15975 or (CLOINNGCF_964246075_15975 and CLOINNGCF_964246075_17405) or (CLOINNGCF_964246075_15975 and CLOINNGCF_964246075_18305).
- ATP [cytosol] + H2O [cytosol] + Sucrose [periplasm] => ADP [cytosol] + H+ [cytosol] + Phosphate [cytosol] + Sucrose [cytosol]. Sucrose ABC transporter (periplasm), encoded by CLOINNGCF_964246075_04220 and CLOINNGCF_964246075_04360.
- Phosphoenolpyruvate [cytosol] + Sucrose [extracellular space] => Pyruvate [cytosol] + Sucrose 6-phosphate [cytosol]. Sucrose transport via PEP:Pyr PTS, encoded by (CLOINNGCF_964246075_00730 and CLOINNGCF_964246075_07345) or (CLOINNGCF_964246075_00730 and CLOINNGCF_964246075_04490 and CLOINNGCF_964246075_07345).
- ATP [cytosol] + H2O [cytosol] + Sulfate [extracellular space] => ADP [cytosol] + H+ [cytosol] + Phosphate [cytosol] + Sulfate [cytosol]. Sulfate transport via ABC system (EC 3.6.3.25), encoded by CLOINNGCF_964246075_11370 or CLOINNGCF_964246075_12605 or CLOINNGCF_964246075_17405.
- ATP [cytosol] + H2O [cytosol] + Taurine [extracellular space] => ADP [cytosol] + H+ [cytosol] + Phosphate [cytosol] + Taurine [cytosol]. Taurine transport via ABC system (EC 3.6.3.36), encoded by CLOINNGCF_964246075_01540 or CLOINNGCF_964246075_10045 or CLOINNGCF_964246075_15450.
- ATP [cytosol] + H2O [cytosol] + Trehalose [extracellular space] => ADP [cytosol] + H+ [cytosol] + Phosphate [cytosol] + Trehalose [cytosol]. Trehalose  transport via ABC system, encoded by CLOINNGCF_964246075_04360.
- Phosphoenolpyruvate [cytosol] + Trehalose [extracellular space] => Pyruvate [cytosol] + Alpha,alpha'-Trehalose 6-phosphate [cytosol]. Trehalose transport via PEP:Pyr PTS (EC 2.7.1.69), encoded by CLOINNGCF_964246075_00730 and CLOINNGCF_964246075_07345.
- ATP [cytosol] + H2O [cytosol] + Thiosulfate [extracellular space] => ADP [cytosol] + H+ [cytosol] + Phosphate [cytosol] + Thiosulfate [cytosol]. Thiosulfate transport via ABC system (EC 3.6.3.25), encoded by CLOINNGCF_964246075_12605.
- H+ [periplasm] + Tetradecanoate (n-C14:0) [periplasm] => H+ [cytosol] + Tetradecanoate (n-C14:0) [cytosol]. Tetradecanoate transport via proton symport, no gene assigned.
- H+ [extracellular space] + Uracil [extracellular space] => H+ [cytosol] + Uracil [cytosol]. Uracil transport in via proton symport, encoded by CLOINNGCF_964246075_11820.
- ATP [cytosol] + H2O [cytosol] + L-Valine [extracellular space] => ADP [cytosol] + H+ [cytosol] + Phosphate [cytosol] + L-Valine [cytosol]. L-valine transport via ABC system, encoded by CLOINNGCF_964246075_10275 or CLOINNGCF_964246075_10280 or CLOINNGCF_964246075_16085 or (CLOINNGCF_964246075_12975 and CLOINNGCF_964246075_12980 and CLOINNGCF_964246075_12985 and CLOINNGCF_964246075_12990 and CLOINNGCF_964246075_12995).
- H+ [extracellular space] + L-Valine [extracellular space] => H+ [cytosol] + L-Valine [cytosol]. L valine reversible transport via proton symport, encoded by CLOINNGCF_964246075_04350 or CLOINNGCF_964246075_17080 or (CLOINNGCF_964246075_04345 and CLOINNGCF_964246075_04350).
- H+ [extracellular space] + Xanthine [extracellular space] => H+ [cytosol] + Xanthine [cytosol]. Xanthine transport in via proton symport, encoded by CLOINNGCF_964246075_14105.
- ATP [cytosol] + H2O [cytosol] + D-Xylose [extracellular space] => ADP [cytosol] + H+ [cytosol] + Phosphate [cytosol] + D-Xylose [cytosol]. D-xylose transport via ABC system, encoded by (CLOINNGCF_964246075_05685 and CLOINNGCF_964246075_05695) or (CLOINNGCF_964246075_07325 and CLOINNGCF_964246075_07330 and CLOINNGCF_964246075_07335).
- H+ [extracellular space] + D-Xylose [extracellular space] => H+ [cytosol] + D-Xylose [cytosol]. D-xylose transport in via proton symport, encoded by CLOINNGCF_964246075_04225.
- ATP [cytosol] + H2O [cytosol] + Zinc [extracellular space] => ADP [cytosol] + H+ [cytosol] + Phosphate [cytosol] + Zinc [cytosol]. Zinc transport via ABC system (EC 3.6.3.5), encoded by CLOINNGCF_964246075_06890 or CLOINNGCF_964246075_07285 or CLOINNGCF_964246075_07400 or CLOINNGCF_964246075_07785 or (CLOINNGCF_964246075_04635 and CLOINNGCF_964246075_07315) or (CLOINNGCF_964246075_06890 and CLOINNGCF_964246075_08790).
- Folate [extracellular space] => Folate [cytosol]. Facilitated diffusion, encoded by CLOINNGCF_964246075_17360 and CLOINNGCF_964246075_17365 and CLOINNGCF_964246075_17370.
- R Acetoin [extracellular space] + ATP [cytosol] + H2O [cytosol] => R Acetoin [cytosol] + ADP [cytosol] + H+ [cytosol] + Phosphate [cytosol]. Acetoin transport via ABC system, encoded by CLOINNGCF_964246075_06410 or (CLOINNGCF_964246075_06405 and CLOINNGCF_964246075_08805 and CLOINNGCF_964246075_13610).
- R Acetoin [cytosol] + ATP [cytosol] + H2O [cytosol] => R Acetoin [extracellular space] + ADP [cytosol] + H+ [cytosol] + Phosphate [cytosol]. Acetoin efflux  via ABC system, encoded by CLOINNGCF_964246075_06405 and CLOINNGCF_964246075_08805 and CLOINNGCF_964246075_13610.
- ATP [cytosol] + Choline [extracellular space] + H2O [cytosol] => ADP [cytosol] + Choline [cytosol] + H+ [cytosol] + Phosphate [cytosol]. Choline transport via ABC system, encoded by CLOINNGCF_964246075_06720 or CLOINNGCF_964246075_08140 or CLOINNGCF_964246075_09810 or (CLOINNGCF_964246075_09810 and CLOINNGCF_964246075_17050 and CLOINNGCF_964246075_17055).
- ATP [cytosol] + Choline [cytosol] + H2O [cytosol] => ADP [cytosol] + Choline [extracellular space] + H+ [cytosol] + Phosphate [cytosol]. T00114b, no gene assigned.
- Co2+ [cytosol] <=> Co2+ [extracellular space]. Cobalt (Co+2) transport via diffusion (extracellular to cytoplasm), encoded by CLOINNGCF_964246075_07750 or CLOINNGCF_964246075_12225 or CLOINNGCF_964246075_16315.
- ATP [cytosol] + Co2+ [extracellular space] + H2O [cytosol] => ADP [cytosol] + Co2+ [cytosol] + H+ [cytosol] + Phosphate [cytosol]. Cobalt transport via ABC system, encoded by CLOINNGCF_964246075_03775 or (CLOINNGCF_964246075_04635 and CLOINNGCF_964246075_07315) or (CLOINNGCF_964246075_17360 and CLOINNGCF_964246075_17365 and CLOINNGCF_964246075_17370).
- ATP [cytosol] + Copper [extracellular space] + H2O [cytosol] => ADP [cytosol] + Copper [cytosol] + H+ [cytosol] + Phosphate [cytosol]. Copper transport via ABC system (EC 3.6.3.4), encoded by CLOINNGCF_964246075_04075 or CLOINNGCF_964246075_15680.
- ATP [cytosol] + Copper [cytosol] + H2O [cytosol] => ADP [cytosol] + Copper [extracellular space] + H+ [cytosol] + Phosphate [cytosol]. Copper export via ATPase (EC 3.6.3.4), encoded by CLOINNGCF_964246075_11445 or CLOINNGCF_964246075_15680.
- ATP [cytosol] + H2O [cytosol] + D-Methionine [extracellular space] => ADP [cytosol] + H+ [cytosol] + D-Methionine [cytosol] + Phosphate [cytosol]. D-methionine transport via ABC system, encoded by CLOINNGCF_964246075_00785 or CLOINNGCF_964246075_07010 or CLOINNGCF_964246075_16085 or (CLOINNGCF_964246075_00785 and CLOINNGCF_964246075_07000) or (CLOINNGCF_964246075_00800 and CLOINNGCF_964246075_07000) or (CLOINNGCF_964246075_07005 and CLOINNGCF_964246075_07010).
- H+ [extracellular space] + D-Methionine [cytosol] => H+ [cytosol] + D-Methionine [extracellular space]. Methionine antiporter, encoded by CLOINNGCF_964246075_00835.
- ATP [cytosol] + H2O [cytosol] + Nickel [extracellular space] => ADP [cytosol] + H+ [cytosol] + Nickel [cytosol] + Phosphate [cytosol]. Nickel transport via ABC system (EC 3.6.3.24), encoded by CLOINNGCF_964246075_00800 or CLOINNGCF_964246075_04635 or (CLOINNGCF_964246075_04635 and CLOINNGCF_964246075_07315) or (CLOINNGCF_964246075_07400 and CLOINNGCF_964246075_09880).
- Nickel [cytosol] <=> Nickel [extracellular space]. Nickel transport in/out via permease(noH+), encoded by CLOINNGCF_964246075_12225.
- ATP [cytosol] + H2O [cytosol] + D-Ribose [extracellular space] => ADP [cytosol] + H+ [cytosol] + Phosphate [cytosol] + D-Ribose [cytosol]. D-ribose transport via ABC system (EC 3.6.3.17), encoded by CLOINNGCF_964246075_04360 or CLOINNGCF_964246075_05690 or CLOINNGCF_964246075_05695 or CLOINNGCF_964246075_08790 or (CLOINNGCF_964246075_05695 and CLOINNGCF_964246075_18190) or (CLOINNGCF_964246075_03925 and CLOINNGCF_964246075_03930 and CLOINNGCF_964246075_18175) or (CLOINNGCF_964246075_05685 and CLOINNGCF_964246075_05695 and CLOINNGCF_964246075_18190).
- ATP [cytosol] + H2O [cytosol] + D-Ribose [cytosol] => ADP [cytosol] + H+ [cytosol] + Phosphate [cytosol] + D-Ribose [extracellular space]. D ribose transport out via ABC system, encoded by CLOINNGCF_964246075_05695 and CLOINNGCF_964246075_18190.
Boundary reactions, extracellular space, both ways: Guanosine 3 phosphate; 4-Hydroxy-benzyl alcohol; L Arabinitol; Coenzyme A; Chloride.
Boundary reactions, cytosol, both ways: Arsenite; Hydrogen; Phenylethyl alcohol.
Boundary reactions, cytosol, leaves the system: Staphyloferrin B.